Lactobacillus delbrueckii subsp. jakobsenii ZN7a-9 = DSM 26046 (Tjmoutinho/Lactobacillus): Tyrosine metabolism
Organism: Lactobacillus delbrueckii subsp. jakobsenii
4 reactions and 6 genes.
The model file names no subsystems; reactions are grouped by the subsystem or pathway that their identifiers have in BiGG, VMH, KEGG or MetaCyc, so a group may be only a fragment of its pathway.

reaction | equation | compartment | EC | gene rule | PMID
rxn00529_c: L-tyrosine carboxy-lyase (tyramine-forming) | H+ + L-Tyrosine => CO2 + Tyramine | cytosol | 4.1.1.25, 4.1.1.28 | 1217420_._6_._peg_._802 | -
rxn01499_c: 3,4-Dihydroxy-L-phenylalanine carboxy-lyase | H+ + L-Dopa <=> CO2 + Dopamine | cytosol | 4.1.1.25, 4.1.1.28 | 1217420_._6_._peg_._802 | -
rxn00033_c: 4-Hydroxyphenylpyruvate:oxygen oxidoreductase (decarboxylating) | O2 + 2 p-hydroxyphenylpyruvate <=> 2 CO2 + 2 4-Hydroxyphenylacetate | cytosol | 1.2.3.13 | 1217420_._6_._peg_._1710 or 1217420_._6_._peg_._379 | -
rxn03333_c: 3,4-Dihydroxyphenylethyleneglycol:NAD+ oxidoreductase | NAD + 3,4-Dihydroxyphenylethyleneglycol <=> NADH + H+ + 3,4-Dihydroxymandelaldehyde | cytosol | 1.1.1.1 | 1217420_._6_._peg_._1182 or 1217420_._6_._peg_._1278 or 1217420_._6_._peg_._1815 | -

Genes: 1217420_._6_._peg_._802, 1217420_._6_._peg_._1710, 1217420_._6_._peg_._379, 1217420_._6_._peg_._1182, 1217420_._6_._peg_._1278, 1217420_._6_._peg_._1815